Riboflavin metabolism in an organism or community that the file does not name
Subsystem of Model Exported from COBRA Toolbox (emilpaulitz/PCM), a genome-scale metabolic model of an organism or community that the file does not name. It holds 13 reactions and 15 genes.

reaction | equation | compartment | EC | gene rule | PMID
R05706: FMNH2:NADP+ oxidoreductase | NADP+ + Reduced FMN <-> NADPH + H+, proton + FMN; Riboflavin-5-phosphate | chloroplast | 1.5.1.38, 1.5.1.39 | Potri.007G057200 or Potri.005G112900 | -
R00548: FMN phosphatase; 3.1.3.102 | H2O, water + FMN; Riboflavin-5-phosphate -> Orthophosphate + 2 H+, proton + Riboflavin | chloroplast | 3.1.3.102 | LOC121971982 | -
R00425: GTP 7,8-8,9-dihydrolase (diphosphate-forming) | 4 H2O, water + Guanosine triphosphate <-> 2 Orthophosphate + Formate + H+, proton + 2,5-Diamino-6-(5-phospho-D-ribosylamino)pyrimidin-4(3H)-one | chloroplast | 3.5.4.25 | LOC121970686 or LOC121975769 or LOC122000853 or LOC122005144 or LOC122012766 or LOC122015476 or lcl_NC_055992.1_prot_XP_042377480.1_2949 or lcl_NC_055993.1_prot_XP_042383544.1_2754 | -
R07280: 5-amino-6-(5-phospho-D-ribitylamino)uracil phosphohydrolase | H2O, water + 5-Amino-6-(5'-phospho-D-ribitylamino)uracil <-> Orthophosphate + 2 H+, proton + 5-Amino-6-(1-D-ribitylamino)uracil | chloroplast | 3.1.3.104 | - | -
R07281: D-ribulose 5-phosphate formate-lyase (L-3,4-dihydroxybutan-2-one 4-phosphate-forming) | H+, proton + Ribulose 5-phosphate -> Formate + L-3,4-Dihydroxybutan-2-one 4-phosphate | chloroplast | 4.1.99.12 | LOC121970686 or LOC121975769 or LOC122012766 or LOC122015476 or lcl_NC_055992.1_prot_XP_042377480.1_2949 or lcl_NC_055993.1_prot_XP_042383544.1_2754 | -
R04457: lumazine synthase; 2.5.1.78 | 5-Amino-6-(1-D-ribitylamino)uracil + L-3,4-Dihydroxybutan-2-one 4-phosphate <-> 2 H2O, water + Orthophosphate + 2 H+, proton + 6,7-Dimethyl-8-(D-ribityl)lumazine | chloroplast | 2.5.1.78 | LOC122041239 or LOC122045737 | -
R03459: diaminohydroxyphosphoribosylaminopyrimidine deaminase; 3.5.4.26 | H2O, water + H+, proton + 2,5-Diamino-6-(5-phospho-D-ribosylamino)pyrimidin-4(3H)-one -> Ammonia + 5-Amino-6-(5'-phosphoribosylamino)uracil | chloroplast | 3.5.4.26 | - | -
R03458: aminodioxyphosphoribosylaminopyrimidine reductase; 1.1.1.193 | NADPH + H+, proton + 5-Amino-6-(5'-phosphoribosylamino)uracil -> NADP+ + 5-Amino-6-(5'-phospho-D-ribitylamino)uracil | chloroplast | 1.1.1.193 | - | -
R00160: FAD nucleotidohydrolase; 3.6.1.18 | H2O, water + FAD; Flavin adenine dinucleotide -> Adenosine 5-monophosphate + 2 H+, proton + FMN; Riboflavin-5-phosphate | chloroplast | 3.6.1.18 | LOC121971374 or LOC121976292 | -
R00161: FAD synthase; 2.7.7.2 | Adenosine 5-triphosphate + H+, proton + FMN; Riboflavin-5-phosphate -> Diphosphate, Pyrophosphate + FAD; Flavin adenine dinucleotide | chloroplast | 2.7.7.2 | - | -
R00549: riboflavin kinase; 2.7.1.26 | Adenosine 5-triphosphate + H+, proton + Riboflavin -> Adenosine 5-diphosphate + FMN; Riboflavin-5-phosphate | chloroplast | 2.7.1.26 | - | -
R00066: riboflavin synthase; 2.5.1.9 | 2 6,7-Dimethyl-8-(D-ribityl)lumazine -> 5-Amino-6-(1-D-ribitylamino)uracil + Riboflavin | chloroplast | 2.5.1.9 | - | -
Tr_riboflav: riboflavin transporter | Riboflavin [chloroplast] -> Riboflavin [cytosol] | several | - | - | -

Genes: LOC121970686, LOC121975769, LOC122000853, LOC122005144, LOC122012766, LOC122015476, lcl_NC_055992.1_prot_XP_042377480.1_2949, lcl_NC_055993.1_prot_XP_042383544.1_2754, LOC122041239, LOC122045737, LOC121971982, LOC121971374, LOC121976292, Potri.007G057200, Potri.005G112900